One subsystem of Results_151006_Aerobic_0.25_iMM904_NADcorrected_1127_FTHFLm_g (tlawrence3/Tasmanian-Devil), a genome-scale metabolic model of Saccharomyces cerevisiae S288C: 77 reactions and 51 genes.
The model file names no subsystems; reactions are grouped by the subsystem or pathway that their identifiers have in BiGG, VMH, KEGG or MetaCyc, so a group may be only a fragment of its pathway.

reaction | equation | compartment | EC | gene rule | PMID
2 hydroxybutyrate cotransport with proton | 2_Hydroxybutyrate [extracellular space] + H [extracellular space] <-> 2_Hydroxybutyrate [cytosol] + H [cytosol] | several | - | - | -
2 Methylbutanal transport  extracellular | 2_methylbutyraldehyde [cytosol] <-> 2_methylbutyraldehyde [extracellular space] | several | - | - | -
2 methyl 1 butanol transport  extracellular | 2 methyl 1 butanol [cytosol] <-> 2 methyl 1 butanol [extracellular space] | several | - | - | -
2 methylpropanal transport  extracellular | 2_methylpropanal [cytosol] <-> 2_methylpropanal [extracellular space] | several | - | - | -
2 phenylethanol reversible transport | 2_phenylethanol [extracellular space] <-> 2_phenylethanol [cytosol] | several | - | - | -
2 Isopropylmalate transport  diffusion | 3 Carboxy 3 hydroxy 4 methylpentanoate [cytosol] <-> 3 Carboxy 3 hydroxy 4 methylpentanoate [extracellular space] | several | - | - | -
3 methylbutanal transport  extracellular | 3_Methylbutanal [cytosol] <-> 3_Methylbutanal [extracellular space] | several | - | - | -
3mop reversible trasport | S 3 Methyl 2 oxopentanoate [extracellular space] <-> S 3 Methyl 2 oxopentanoate [cytosol] | several | - | - | -
L arabinitol transport via passive diffusion | L_Arabinitol [extracellular space] <-> L_Arabinitol [cytosol] | several | - | - | -
4 aminobutyrate reversible transport in via proton symport | 4_Aminobutanoate [extracellular space] + H [extracellular space] <-> 4_Aminobutanoate [cytosol] + H [cytosol] | several | - | PUT4 [YOR348C] or UGA4 [YDL210W] | -
Acetaldehyde reversible transport | Acetaldehyde [extracellular space] <-> Acetaldehyde [cytosol] | several | - | - | -
Acetate transporter | Acetate [extracellular space] <-> Acetate [cytosol] | several | - | ADY2 [YCR010C] | -
L alanine reversible transport via proton symport | L_Alanine [extracellular space] + H [extracellular space] <-> L_Alanine [cytosol] + H [cytosol] | several | - | GAP1 [YKR039W] or DIP5 [YPL265W] or AGP1 [YCL025C] or TAT2 [YOL020W] or PUT4 [YOR348C] | -
L arabinoase extracellular transport | L_Arabinose [extracellular space] <-> L_Arabinose [cytosol] | several | - | - | -
ATPase  cytosolic | ATP [cytosol] + H2O [cytosol] -> ADP [cytosol] + H [extracellular space] + Phosphate [cytosol] | several | 3.6.1.15, 3.6.1.3, 3.6.1.5 | (PMP1 [YCR024C-A] and PMP2 [YEL017C-A] and PMA1 [YGL008C]) or (PMP1 [YCR024C-A] and PMP2 [YEL017C-A] and PMA2 [YPL036W]) | -
Citrate reversible transport via symport | Citrate [extracellular space] + H [extracellular space] <-> Citrate [cytosol] + H [cytosol] | several | - | - | -
CO2 transporter via diffusion | CO2 [extracellular space] <-> CO2 [cytosol] | several | - | - | -
Deoxyadenosine transport in via proton symport | Deoxyadenosine [extracellular space] + H [extracellular space] -> Deoxyadenosine [cytosol] + H [cytosol] | several | - | - | -
Deoxyguanosine transport in via proton symport | Deoxyguanosine [extracellular space] + H [extracellular space] -> Deoxyguanosine [cytosol] + H [cytosol] | several | - | - | -
Deoxyinosine transport in via proton symport | Deoxyinosine [extracellular space] + H [extracellular space] -> Deoxyinosine [cytosol] + H [cytosol] | several | - | - | -
Deoxyuridine transport in via proton symport | Deoxyuridine [extracellular space] + H [extracellular space] -> Deoxyuridine [cytosol] + H [cytosol] | several | - | - | -
D lactate transport via proton symport | H [extracellular space] + D_Lactate [extracellular space] <-> H [cytosol] + D_Lactate [cytosol] | several | - | JEN1 [YKL217W] | -
Ethanol reversible transport | Ethanol [extracellular space] <-> Ethanol [cytosol] | several | - | - | -
Iron  II  transport | Fe2 [extracellular space] -> Fe2 [cytosol] | several | - | FET4 [YMR319C] | -
Formate transport via diffusion | Formate [extracellular space] <-> Formate [cytosol] | several | - | - | -
D fructose transport in via proton symport | D_Fructose [extracellular space] + H [extracellular space] -> D_Fructose [cytosol] + H [cytosol] | several | - | HXT1 [YHR094C] or HXT10 [YFL011W] or HXT11 [YOL156W] or HXT13 [YEL069C] or HXT15 [YDL245C] or HXT16 [YJR158W] or HXT17 [YNR072W] or HXT2 [YMR011W] or HXT3 [YDR345C] or HXT4 [YHR092C] or HXT5 [YHR096C] or HXT6 [YDR343C] or HXT7 [YDR342C] or HXT8 [YJL214W] or HXT9 [YJL219W] | -
D glucosamine 6 phosphate reversible uniport | D Glucosamine 6 phosphate [extracellular space] <-> D Glucosamine 6 phosphate [cytosol] | several | - | - | -
Glycoaldehydye reversible transport | Glycolaldehyde [extracellular space] <-> Glycolaldehyde [cytosol] | several | - | - | -
Glucose transport  uniport | D_Glucose [extracellular space] -> D_Glucose [cytosol] | several | - | HXT4 [YHR092C] or GAL2 [YLR081W] or HXT11 [YOL156W] or STL1 [YDR536W] or HXT1 [YHR094C] or HXT13 [YEL069C] or HXT15 [YDL245C] or HXT16 [YJR158W] or HXT10 [YFL011W] or HXT17 [YNR072W] or HXT2 [YMR011W] or HXT3 [YDR345C] or HXT5 [YHR096C] or HXT6 [YDR343C] or HXT7 [YDR342C] or HXT8 [YJL214W] or HXT9 [YJL219W] | -
Glyoxylate transport | Glyoxylate [cytosol] <-> Glyoxylate [extracellular space] | several | - | - | -
Glycerol transport via channel | Glycerol [cytosol] <-> Glycerol [extracellular space] | several | - | FPS1 [YLL043W] | -
Glycine reversible transport via proton symport | Glycine [extracellular space] + H [extracellular space] <-> Glycine [cytosol] + H [cytosol] | several | - | GAP1 [YKR039W] or TAT2 [YOL020W] or DIP5 [YPL265W] or PUT4 [YOR348C] | -
Guanosine transport in via proton symport | Guanosine [extracellular space] + H [extracellular space] -> Guanosine [cytosol] + H [cytosol] | several | - | - | -
Oxidized glutathione irreversible uniport | Oxidized_glutathione [extracellular space] -> Oxidized_glutathione [cytosol] | several | - | - | -
H2O transport via diffusion | H2O [extracellular space] <-> H2O [cytosol] | several | - | AQY1 [YPR192W] or AQY2 [YLL052C] | -
Hexadecanoate  n C160  transport in via uniport | Hexadecanoate n C160 [extracellular space] -> Hexadecanoate n C160 [cytosol] | several | - | - | -
Hexadecenoate  n C161  transport in via uniport | Hexadecenoate n C161 [extracellular space] -> Hexadecenoate n C161 [cytosol] | several | - | - | -
Hypoxanthine reversible transport via proton symport | H [extracellular space] + Hypoxanthine [extracellular space] <-> H [cytosol] + Hypoxanthine [cytosol] | several | - | - | -
Isoamyl alcohol transport  extracellular | Isoamyl_alcohol [cytosol] <-> Isoamyl_alcohol [extracellular space] | several | - | - | -
Isobutyl alcohol transport  extracellular | isobutyl_alcohol [cytosol] <-> isobutyl_alcohol [extracellular space] | several | - | - | -
Tryptophol transport  extracellular | Indole 3 ethanol [cytosol] <-> Indole 3 ethanol [extracellular space] | several | - | - | -
L lysine reversible transport via proton symport | H [extracellular space] + L_Lysine [extracellular space] <-> H [cytosol] + L_Lysine [cytosol] | several | - | LYP1 [YNL268W] or GAP1 [YKR039W] | -
L lactate reversible transport via proton symport | H [extracellular space] + L_Lactate [extracellular space] <-> H [cytosol] + L_Lactate [cytosol] | several | - | JEN1 [YKL217W] | -
D mannose transport in via proton symport | H [extracellular space] + D_Mannose [extracellular space] -> H [cytosol] + D_Mannose [cytosol] | several | - | HXT1 [YHR094C] or HXT10 [YFL011W] or HXT11 [YOL156W] or HXT13 [YEL069C] or HXT15 [YDL245C] or HXT16 [YJR158W] or HXT17 [YNR072W] or HXT2 [YMR011W] or HXT3 [YDR345C] or HXT4 [YHR092C] or HXT5 [YHR096C] or HXT6 [YDR343C] or HXT7 [YDR342C] or HXT8 [YJL214W] or HXT9 [YJL219W] | -
NADP transporter | NADP+ [cytosol] <-> NADP+ [extracellular space] | several | - | - | -
Ammonia reversible transport | Ammonium [extracellular space] <-> Ammonium [cytosol] | several | - | MEP1 [YGR121C] or MEP2 [YNL142W] or MEP3 [YPR138C] | -
Ammonia transport  efflux  cytosol to extracellular | Ammonium [cytosol] -> Ammonium [extracellular space] | several | - | ATO3 [YDR384C] | -
O2 transport  diffusion | O2 [extracellular space] <-> O2 [cytosol] | several | - | - | -
Oxaloacetate transport | Oxaloacetate [cytosol] <-> Oxaloacetate [extracellular space] | several | 5.3.2.2 | - | -
Octadecanoate  n C180  transport in via uniport | octadecanoate n C180 [extracellular space] -> octadecanoate n C180 [cytosol] | several | - | - | -
Octadecenoate  n C181  transport in via uniport | octadecenoate n C181 [extracellular space] -> octadecenoate n C181 [cytosol] | several | - | - | -
Octadecynoate  n C182  transport in via uniport | octadecadienoate n C182 [extracellular space] -> octadecadienoate n C182 [cytosol] | several | - | - | -
Orntithine reversible transport in via proton symport | H [extracellular space] + Ornithine [extracellular space] <-> H [cytosol] + Ornithine [cytosol] | several | - | GAP1 [YKR039W] or CAN1 [YEL063C] | -
Phenylacetaldehyde transport  extracellular | Phenylacetaldehyde [cytosol] <-> Phenylacetaldehyde [extracellular space] | several | - | - | -
PAP reversible uniport | Adenosine 3 5 bisphosphate [extracellular space] <-> Adenosine 3 5 bisphosphate [cytosol] | several | - | - | -
Pantothenate reversible transport via proton symport | H [extracellular space] + R Pantothenate [extracellular space] <-> H [cytosol] + R Pantothenate [cytosol] | several | - | FEN2 [YCR028C] | -
L proline reversible transport via proton symport | H [extracellular space] + L_Proline [extracellular space] <-> H [cytosol] + L_Proline [cytosol] | several | - | GAP1 [YKR039W] or PUT4 [YOR348C] | -
Putrescine transport in via proton antiport  irreversible | H [cytosol] + Putrescine [extracellular space] <-> H [extracellular space] + Putrescine [cytosol] | several | - | TPO4 [YOR273C] or TPO1 [YLL028W] | -
D sorbitol transport via passive diffusion | D_Sorbitol [extracellular space] <-> D_Sorbitol [cytosol] | several | - | - | -
L sorbitol transport via passive diffusion | L_Sorbitol [extracellular space] <-> L_Sorbitol [cytosol] | several | - | - | -
Sulfite transport  efflux  cytosol to extracellular | Sulfite [cytosol] -> Sulfite [extracellular space] | several | - | SSU1 [YPL092W] | -
Sulfate irreversible uniport | Sulfate [extracellular space] -> Sulfate [cytosol] | several | - | SUL1 [YBR294W] or SUL2 [YLR092W] or VSB1 [YGR125W] | -
L sorbose reversible transport | L_Sorbose [extracellular space] <-> L_Sorbose [cytosol] | several | - | - | -
Succinate transport via proton symport | H [extracellular space] + Succinate [extracellular space] <-> H [cytosol] + Succinate [cytosol] | several | - | - | -
Thiamine transport in via proton symport | H [extracellular space] + Thiamin [extracellular space] -> H [cytosol] + Thiamin [cytosol] | several | - | THI7 [YLR237W] or NRT1 [YOR071C] or THI72 [YOR192C] | -
Thymine reversible transport via proton antiport | H [extracellular space] + Thymine [cytosol] <-> H [cytosol] + Thymine [extracellular space] | several | - | - | -
Trehalose transport in via proton symporter | H [extracellular space] + Trehalose [extracellular space] -> H [cytosol] + Trehalose [cytosol] | several | - | - | -
Fatty acid transport | tetradecanoate n C140 [extracellular space] <-> tetradecanoate n C140 [cytosol] | several | - | - | -
Uridine transport in via proton symport | H [extracellular space] + Uridine [extracellular space] -> H [cytosol] + Uridine [cytosol] | several | - | FUI1 [YBL042C] or FUN26 [YAL022C] | -
Xanthine reversible transport | Xanthine [extracellular space] <-> Xanthine [cytosol] | several | - | - | -
Xanthosine transport in via proton symport | H [extracellular space] + Xanthosine [extracellular space] -> H [cytosol] + Xanthosine [cytosol] | several | - | - | -
Xylitol transport via passive diffusion | Xylitol [extracellular space] <-> Xylitol [cytosol] | several | - | - | -
D xylose reversible transport | D_Xylose [extracellular space] <-> D_Xylose [cytosol] | several | - | - | -
Alpha ketoglutaratemalate transporter | 2_Oxoglutarate [cytosol] + L_Malate [extracellular space] <-> 2_Oxoglutarate [extracellular space] + L_Malate [cytosol] | several | - | - | -
2 oxoglutarate reversible transport via symport | 2_Oxoglutarate [extracellular space] + H [extracellular space] <-> 2_Oxoglutarate [cytosol] + H [cytosol] | several | - | - | -
Pyruvate exchange  diffusion | Pyruvate [cytosol] -> Pyruvate [extracellular space] | several | - | - | -
Pyruvate transport in via proton symport | H [extracellular space] + Pyruvate [extracellular space] -> H [cytosol] + Pyruvate [cytosol] | several | - | JEN1 [YKL217W] | -

Genes: PUT4, UGA4, ADY2, GAP1, DIP5, AGP1, TAT2, PMP1, PMP2, PMA1, PMA2, JEN1, FET4, HXT1, HXT10, HXT11, HXT13, HXT15, HXT16, HXT17, HXT2, HXT3, HXT4, HXT5, HXT6, HXT7, HXT8, HXT9, GAL2, STL1, FPS1, AQY1, AQY2, LYP1, MEP1, MEP2, MEP3, ATO3, CAN1, FEN2, TPO4, TPO1, SSU1, SUL1, SUL2, VSB1, THI7, NRT1, THI72, FUI1, FUN26

Subsystem: Transport, extracellular